One subsystem of Gut microbiome atlas model msp_1325, a genome-scale metabolic model of Megasphaera micronuciformis (metagenomic species pangenome msp_1325): 10 reactions.
The model file names no subsystems; reactions are grouped by the subsystem or pathway that their identifiers have in BiGG, VMH, KEGG or MetaCyc, so a group may be only a fragment of its pathway.

1. 5'-deoxy-5-fluorocytidine aminohydrolase, EC 3.5.4.5
   NH3 + Doxifluridine -> H2O + H+ + 5'-Deoxy-5-fluorocytidine  (cytosol)

2. alpha-fluoro-beta-ureidopropionic acid amidohydrolase, EC 3.5.1.6
   H2O + 2 H+ + 2-Fluoro-3-ureidopropionic acid -> CO2 + NH3 + alpha-Fluoro-beta-alanine  (cytosol)

3. 5-fluorouridine:phosphate alpha-D-ribosyltransferase, EC 2.4.2.3
   Ribose 1-phosphate + 5-FU <-> Phosphate + H+ + 5-Fluorouridine  (cytosol)

4. ATP:5-fluorouridine 5'-phosphotransferase, EC 2.7.1.48
   ATP + 5-Fluorouridine <-> ADP + 5-Fluorouridine monophosphate  (cytosol)

5. 5-fluorouridine monophosphate:diphosphate, EC 2.4.2.10
   PRPP + 5-FU -> PPi + 5-Fluorouridine monophosphate  (cytosol)

6. 6-thioinosine 5'-monophosphate:diphosphate, EC 2.4.2.8
   PRPP + Mercaptopurine <-> PPi + 6-Thioinosine 5'-monophosphate  (cytosol)

7. 6-thioinosine 5'-monophosphate:NAD+ oxidoreductase, EC 1.1.1.205
   H2O + NAD + 6-Thioinosine 5'-monophosphate <-> NADH + H+ + 6-Thioxanthine 5'-monophosphate  (cytosol)

8. 6-methylthiopurine 5'-monophosphate ribonucleotide:diphosphate, EC 2.4.2.8
   PRPP + 6-Methylmercaptopurine -> PPi + 6-Methylthioinosine-5'-monophosphate  (cytosol)

9. 6-thioguanosine monophosphate:diphosphate, EC 2.4.2.8
   PRPP + Thioguanine <-> PPi + 6-Thioguanosine monophosphate  (cytosol)

10. 6-thioxanthine 5'-monophosphate:L-glutamine amido-ligase, EC 6.3.5.2
   PPi + AMP + L-Glutamate + H+ + 6-Thioguanosine monophosphate -> H2O + ATP + L-Glutamine + 6-Thioxanthine 5'-monophosphate  (cytosol)

Subsystem: Drug metabolism - other enzymes